# Glycine, serine and threonine metabolism - Brucella ceti TE10759-12
KEGG pathway bcet00260
Organism: Brucella ceti TE10759-12 (Prokaryotes > Bacteria > Alphaproteobacteria > Brucella)
Genes are placed on KEGG's reference pathway by orthology. The organism may not use every step.
Only part of this genome's gene assignments is listed here.
Class: Metabolism > Amino acid metabolism

[Threonine biosynthesis, aspartate => homoserine => threonine (module M00018, complete in this genome)]
1. L-Aspartate => 4-Phospho-L-aspartate. ATP + L-Aspartate <=> ADP + 4-Phospho-L-aspartate (R00480, EC 2.7.2.4). Catalysed by aspartate kinase: V910_100180.
2. 4-Phospho-L-aspartate => L-Aspartate 4-semialdehyde. L-Aspartate 4-semialdehyde + Orthophosphate + NADP+ <=> 4-Phospho-L-aspartate + NADPH + H+ (R02291, EC 1.2.1.11). Catalysed by aspartate-semialdehyde dehydrogenase: V910_200406.
3. L-Aspartate 4-semialdehyde <=> L-Homoserine. L-Homoserine + NAD+ <=> L-Aspartate 4-semialdehyde + NADH + H+ (R01773, EC 1.1.1.3). Catalysed by homoserine dehydrogenase: V910_100721. Alternatively: L-Homoserine + NADP+ <=> L-Aspartate 4-semialdehyde + NADPH + H+ (R01775, EC 1.1.1.3). Catalysed by homoserine dehydrogenase: V910_100721.
4. L-Homoserine => O-Phospho-L-homoserine. ATP + L-Homoserine <=> ADP + O-Phospho-L-homoserine (R01771, EC 2.7.1.39). Catalysed by homoserine kinase type II: V910_101484.
5. O-Phospho-L-homoserine => L-Threonine. O-Phospho-L-homoserine + H2O <=> L-Threonine + Orthophosphate (R01466, EC 4.2.3.1). Catalysed by threonine synthase: V910_101476.

[Serine biosynthesis, glycerate-3P => serine (module M00020, complete in this genome)]
1. 3-Phospho-D-glycerate <=> 3-Phosphonooxypyruvate. 3-Phospho-D-glycerate + NAD+ <=> 3-Phosphonooxypyruvate + NADH + H+ (R01513, EC 1.1.1.95). Catalysed by D-3-phosphoglycerate dehydrogenase / 2-oxoglutarate reductase: V910_100340, V910_200787.
2. 3-Phosphonooxypyruvate <=> O-Phospho-L-serine. O-Phospho-L-serine + 2-Oxoglutarate <=> 3-Phosphonooxypyruvate + L-Glutamate (R04173, EC 2.6.1.52). Catalysed by phosphoserine aminotransferase: V910_100339.
3. O-Phospho-L-serine => L-Serine. O-Phospho-L-serine + H2O <=> L-Serine + Orthophosphate (R00582, EC 3.1.3.3). Catalysed by phosphoserine phosphatase: V910_100609.

[Betaine biosynthesis, choline => betaine (module M00555, complete in this genome)]
1. Choline => Betaine aldehyde. Choline + Acceptor <=> Betaine aldehyde + Reduced acceptor (R01025, EC 1.1.99.1). Catalysed by choline dehydrogenase: betA (V910_101412).
2. Betaine aldehyde => Betaine. Betaine aldehyde + NAD+ + H2O <=> Betaine + NADH + 2 H+ (R02565, EC 1.2.1.8). Catalysed by betaine-aldehyde dehydrogenase: V910_101413. Alternatively: Betaine aldehyde + NADP+ + H2O <=> Betaine + NADPH + 2 H+ (R02566, EC 1.2.1.8). Catalysed by betaine-aldehyde dehydrogenase: V910_101413.

[Glycine cleavage system (module M00621, complete in this genome)]
1. Glycine + Lipoylprotein <=> [Protein]-S8-aminomethyldihydrolipoyllysine + CO2 (R03425, EC 1.4.4.2). Catalysed by glycine cleavage system P protein (glycine dehydrogenase): V910_200544.
2. [Protein]-S8-aminomethyldihydrolipoyllysine + Tetrahydrofolate <=> Dihydrolipoylprotein + 5,10-Methylenetetrahydrofolate + Ammonia (R04125, EC 2.1.2.10). Catalysed by glycine cleavage system T protein (aminomethyltransferase): V910_200542.
3. Dihydrolipoylprotein => Lipoylprotein. Dihydrolipoylprotein + NAD+ <=> Lipoylprotein + NADH + H+ (R03815, EC 1.8.1.4). Catalysed by dihydrolipoyl dehydrogenase: V910_100136, lpdA-2 (V910_100861), lpdA (V910_200725).
4. From the substrate of step 2: Glycine + Tetrahydrofolate => Ammonia + 5,10-Methylenetetrahydrofolate. Glycine + Tetrahydrofolate + NAD+ <=> 5,10-Methylenetetrahydrofolate + Ammonia + CO2 + NADH + H+ (R01221, EC 1.4.1.27). Catalysed by glycine cleavage system P protein (glycine dehydrogenase): V910_200544; dihydrolipoyl dehydrogenase: V910_100136, lpdA-2, lpdA; glycine cleavage system T protein (aminomethyltransferase): V910_200542; glycine cleavage system H protein: gcvH (V910_200543).

[Betaine degradation, bacteria, betaine => pyruvate (module M00975, partly present)]
1. Betaine => N,N-Dimethylglycine. Betaine + NADH + H+ + Oxygen <=> N,N-Dimethylglycine + NAD+ + Formaldehyde + H2O (R13016, EC 1.14.13.251). Catalysed by glycine betaine monooxygenase A: V910_100543; glycine betaine monooxygenase B: V910_100542.
2. N,N-Dimethylglycine => Sarcosine. Reaction R01564 or R01565 or R13028.
3. Sarcosine => Glycine. Sarcosine + H2O + Oxygen <=> Glycine + Formaldehyde + Hydrogen peroxide (R00610, EC 1.5.3.1). Catalysed by sarcosine oxidase, subunit alpha: V910_101745; sarcosine oxidase, subunit beta: V910_101748; sarcosine oxidase, subunit delta: V910_101746; sarcosine oxidase, subunit gamma: V910_101744. Alternatively: Sarcosine + Tetrahydrofolate + Oxygen <=> Glycine + 5,10-Methylenetetrahydrofolate + Hydrogen peroxide (R12967, EC 1.5.3.24). Catalysed by sarcosine oxidase, subunit alpha: V910_101745; sarcosine oxidase, subunit beta: V910_101748; sarcosine oxidase, subunit delta: V910_101746; sarcosine oxidase, subunit gamma: V910_101744.
4. Glycine <=> L-Serine. 5,10-Methylenetetrahydrofolate + Glycine + H2O <=> Tetrahydrofolate + L-Serine (R00945, EC 2.1.2.1). Catalysed by glycine hydroxymethyltransferase: V910_101211.
5. L-Serine => Pyruvate. L-Serine <=> Pyruvate + Ammonia (R00220, EC 4.3.1.17, 4.3.1.19). Catalysed by L-serine dehydratase: V910_100814; threonine dehydratase: V910_100940.

[Further reactions]
- L-Threonine <=> Glycine. L-Threonine <=> Glycine + Acetaldehyde (R00751, EC 4.1.2.48). Catalysed by threonine aldolase: V910_200042.
- Glycine => 5-Aminolevulinate. Succinyl-CoA + Glycine <=> 5-Aminolevulinate + CoA + CO2 (R00830, EC 2.3.1.37). Catalysed by 5-aminolevulinate synthase: V910_101625.
- Glycine <=> L-Allothreonine. L-Allothreonine <=> Glycine + Acetaldehyde (R06171, EC 4.1.2.48). Catalysed by threonine aldolase: V910_200042.
- L-Threonine => 2-Oxobutanoate. L-Threonine <=> 2-Oxobutanoate + Ammonia (R00996, EC 4.3.1.19). Catalysed by threonine dehydratase: V910_100940.
- L-Serine => Phosphatidylserine. CDP-diacylglycerol + L-Serine <=> CMP + Phosphatidylserine (R01800, EC 2.7.8.8). Catalysed by CDP-diacylglycerol---serine O-phosphatidyltransferase: V910_101514.
- L-Serine => L-Tryptophan. L-Serine + Indoleglycerol phosphate <=> L-Tryptophan + D-Glyceraldehyde 3-phosphate + H2O (R02722, EC 4.2.1.20). Catalysed by tryptophan synthase alpha chain: trpA (V910_102037).
- D-Glycerate <=> Hydroxypyruvate. D-Glycerate + NAD+ <=> Hydroxypyruvate + NADH + H+ (R01388, EC 1.1.1.81). Catalysed by glyoxylate/hydroxypyruvate reductase: V910_101957.
- D-Glycerate <=> Hydroxypyruvate. D-Glycerate + NADP+ <=> Hydroxypyruvate + NADPH + H+ (R01392, EC 1.1.1.79, 1.1.1.81). Catalysed by glyoxylate/hydroxypyruvate reductase: V910_101957.
- D-Glycerate => 2-Phospho-D-glycerate. D-Glycerate + ATP <=> 2-Phospho-D-glycerate + ADP (R08572, EC 2.7.1.165). Catalysed by glycerate 2-kinase: V910_101592.
- 2-Phospho-D-glycerate <=> 3-Phospho-D-glycerate (R01518, EC 5.4.2.11). Catalysed by 2,3-bisphosphoglycerate-dependent phosphoglycerate mutase: V910_200242.

[Modules complete in this genome]
- Serine biosynthesis, glycerate-3P => serine (M00020)
- Threonine biosynthesis, aspartate => homoserine => threonine (M00018)
- Betaine biosynthesis, choline => betaine (M00555)
- Glycine cleavage system (M00621)
